A KEGG organism pathway
Organism: Coxiella-like endosymbiont of Amblyomma americanum (Prokaryotes > Bacteria > other Gammaproteobacteria > unclassified Coxiellaceae)
The steps and any description are KEGG's general ones. This genome's genes are matched to them by orthology.
Only part of this genome's gene assignments is listed here.

## Reactions
  Acetyl-CoA => Malonyl-CoA. ATP + Acetyl-CoA + HCO3- <=> ADP + Orthophosphate + Malonyl-CoA (R00742, EC 6.4.1.2). Catalysed by acetyl-CoA carboxylase, biotin carboxylase subunit: B1F76_00355.
  Succinate <=> Fumarate. Quinone + Succinate <=> Hydroquinone + Fumarate (R02164, EC 1.3.5.1). Catalysed by succinate dehydrogenase iron-sulfur subunit: sdhB (B1F76_00820); succinate dehydrogenase cytochrome b subunit: B1F76_00805.
  3-Phospho-D-glyceroyl phosphate <=> D-Glyceraldehyde 3-phosphate. D-Glyceraldehyde 3-phosphate + Orthophosphate + NAD+ <=> 3-Phospho-D-glyceroyl phosphate + NADH + H+ (R01061, EC 1.2.1.12). Catalysed by glyceraldehyde 3-phosphate dehydrogenase (phosphorylating): B1F76_00215.
  Phosphoenolpyruvate => Pyruvate. ATP + Pyruvate <=> ADP + Phosphoenolpyruvate (R00200, EC 2.7.1.40). Catalysed by pyruvate kinase: B1F76_00205.
  Glycine => L-Serine. 5,10-Methylenetetrahydrofolate + Glycine + H2O <=> Tetrahydrofolate + L-Serine (R00945, EC 2.1.2.1). Catalysed by glycine hydroxymethyltransferase: glyA (B1F76_00785).
  Oxaloacetate => Phosphoenolpyruvate. ATP + Oxaloacetate <=> ADP + Phosphoenolpyruvate + CO2 (R00341, EC 4.1.1.49). Catalysed by phosphoenolpyruvate carboxykinase (ATP): B1F76_03040.
  Pyruvate => Acetyl-CoA. Pyruvate + CoA + NAD+ <=> Acetyl-CoA + CO2 + NADH + H+ (R00209, EC 1.2.1.104). Catalysed by pyruvate dehydrogenase E1 component: B1F76_02010; pyruvate dehydrogenase E2 component (dihydrolipoyllysine-residue acetyltransferase): B1F76_02015.
  Crotonoyl-CoA => Butanoyl-CoA. Butanoyl-CoA + NAD+ <=> Crotonoyl-CoA + NADH + H+ (R01171, EC 1.3.1.44). Catalysed by enoyl-[acyl-carrier protein] reductase / trans-2-enoyl-CoA reductase (NAD+): B1F76_01740.

The pathway described above: Carbon metabolism - Coxiella-like endosymbiont of Amblyomma americanum
KEGG pathway ceq01200
Class: Pathway map

## Modules complete in this genome
  Citrate cycle, second carbon oxidation, 2-oxoglutarate => oxaloacetate (M00011)
  Glycolysis, core module involving three-carbon compounds (M00002)
